One subsystem of AGORA2 Cutibacterium acnes HL083PA2, a genome-scale metabolic model of Cutibacterium acnes HL083PA2, version 2.01: 4 reactions and 7 genes.

- Adenine + 5-Phospho-alpha-D-ribose 1-diphosphate => AMP + Diphosphate in the cytosol. Adenine Phosphoribosyltransferase (EC 2.4.2.7, 2.4.2.8), encoded by WP_002517735.1 or HMPREF9586_RS02660. Rhea 16612; KEGG R00190; MetaNetX MNXR95482.
- Guanine + 5-Phospho-alpha-D-ribose 1-diphosphate => GMP + Diphosphate in the cytosol. Guanine Phosphoribosyltransferase (EC 2.4.2.22, 2.4.2.7, 2.4.2.8), encoded by HMPREF9586_RS06875 or HMPREF9586_RS05165. Rhea 25427; KEGG R01229; MetaNetX MNXR100409.
- Hypoxanthine + 5-Phospho-alpha-D-ribose 1-diphosphate => IMP + Diphosphate in the cytosol. Hypoxanthine Phosphoribosyltransferase (Hypoxanthine) (EC 2.4.2.8), encoded by HMPREF9586_RS06875. Rhea 17976; KEGG R01132; MetaNetX MNXR100752.
- 5-Phospho-alpha-D-ribose 1-diphosphate + uracil => Diphosphate + UMP in the cytosol. uracil phosphoribosyltransferase (EC 2.4.2.9), encoded by HMPREF9586_RS03485 and (WP_002514629.1 or HMPREF9586_RS08915 or HMPREF9586_RS03485). KEGG R00966; MetaNetX MNXR105142.

Subsystem: Nucleotide salvage pathway